KBase model GCF_000317125.1: Vitamin B6 metabolism
Organism: Chroococcidiopsis thermalis PCC 7203
7 reactions and 9 genes.
The model file names no subsystems; reactions are grouped by the subsystem or pathway that their identifiers have in BiGG, VMH, KEGG or MetaCyc, so a group may be only a fragment of its pathway.

reaction | equation | compartment | EC | gene rule | PMID
pyridoxine 5'-phosphate synthase | 1-deoxy-D-xylulose5-phosphate + 3-Amino-2-oxopropyl phosphate => 2 H2O + Phosphate + H+ + Pyridoxine phosphate | cytosol | 2.6.99.2 | CHRO_RS24265 and CHRO_RS06830 | -
Pyridoxine 5-phosphate:oxygen oxidoreductase (deaminating) | O2 + Pyridoxine phosphate => Pyridoxal phosphate + H2O2 | cytosol | 1.4.3.5 | CHRO_RS21955 and CHRO_RS24340 | -
D-erythrose 4-phosphate:NAD+ oxidoreductase | H2O + NAD + D-Erythrose4-phosphate => NADH + 2 H+ + 4-Phosphoerythronate | cytosol | 1.2.1.72 | CHRO_RS13965 and CHRO_RS01980 | -
Pyridoxamine-5'-phosphate:oxygen oxidoreductase (deaminating) | H2O + O2 + Pyridoxamine phosphate => NH3 + Pyridoxal phosphate + H2O2 | cytosol | 1.4.3.5 | CHRO_RS21955 and CHRO_RS24340 | -
NAD-dependent threonine 4-phosphate dehydrogenase | NAD + 4-(Phosphonooxy)-threonine <=> NADH + H+ + 2-Amino-3-oxo-4-phosphonooxybutyrate | cytosol | 1.1.1.262 | CHRO_RS10085 | -
O-Phospho-4-hydroxy-L-threonine phospho-lyase (adding water) | H2O + 4-(Phosphonooxy)-threonine => Phosphate + 4-Hydroxy-L-threonine | cytosol | 4.2.3.1 | CHRO_RS06465 and CHRO_RS10065 | -
Pyridoxal 5-phosphate synthase | L-Glutamine + Glyceraldehyde3-phosphate + D-Ribulose5-phosphate => 3 H2O + Phosphate + Pyridoxal phosphate + L-Glutamate + H+ | cytosol | - | - | -